De Novo Triacylglycerol Biosynthesis TG(20:2(11Z,14Z)/14:0/22:5(7Z,10Z,13Z,16Z,19Z)) (SMP0034518, PW035420)

Organism: Homo sapiens
Category: Metabolite Pathway / Metabolic

Summary:
A triglyceride (TG, triacylglycerol, TAG, or triacylglyceride) is an ester derived from glycerol and three fatty acids. Triglycerides are the main constituents of body fat in humans and other animals, as well as vegetable fat. They are also present in the blood to enable the bidirectional transference of adipose fat and blood glucose from the liver, and are a major component of human skin oils. (Wikipedia) De novo biosynthesis of triglycerides is also known as the phosphatidic acid pathway, and it is mainly associated with the liver and adipose tissue. All membrane-localized enzymes are coloured dark green in the image. First, dihydroxyacetone phosphate (or glycerone phosphate) from glycolysis is used by the cytosolic enzyme glycerol-3-phosphate dehydrogenase [NAD(+)] to synthesize sn-glycerol 3-phosphate. Second, the mitochondrial outer membrane enzyme glycerol-3-phosphate acyltransferase esterifies an acyl-group to the sn-1 position of sn-glycerol 3-phosphate to form 1-acyl-sn-glycerol 3-phosphate (lysophosphatidic acid or LPA). The next three steps are localized to the endoplasmic reticulum membrane. The enzyme 1-acyl-sn-glycerol-3-phosphate acyltransferase converts LPA into phosphatidic acid (1,2-diacyl-sn-glycerol 3-phosphate) by esterifying an acyl-group to the sn-2 position of the glycerol backbone. Next, magnesium-dependent phosphatidate phosphatase catalyzes the conversion of phosphatidic acid into diacylglycerol. Last, the enzyme diacylglycerol O-acyltransferase synthesizes triacylglycerol from diacylglycerol and a fatty acyl-CoA.

Proteins:
Glycerol-3-phosphate acyltransferase 1, mitochondrial (GPAM, Q9HCL2); Glycerol-3-phosphate dehydrogenase [NAD(+)], cytoplasmic (GPD1, P21695); 1-acyl-sn-glycerol-3-phosphate acyltransferase alpha (AGPAT1, Q99943); Diacylglycerol O-acyltransferase 1 (DGAT1, O75907); Phosphatidate phosphatase LPIN1 (LPIN1, Q14693)

Metabolites:
Clupanodonoyl-CoA; Coenzyme A; DG(20:2(11Z,14Z)/14:0/0:0); Dihydroxyacetone phosphate; Eicosadienoyl-CoA; Glycerol 3-phosphate; Hydrogen Ion; LPA(20:2(11Z,14Z)/0:0); NAD; NADH; PA(20:2(11Z,14Z)/14:0); Phosphate; TG(20:2(11Z,14Z)/14:0/22:5(7Z,10Z,13Z,16Z,19Z)); Tetradecanoyl-CoA; Water

Reactions:
1. NADH + Dihydroxyacetone phosphate + Hydrogen Ion => NAD + Glycerol 3-phosphate; enzyme: Glycerol-3-phosphate dehydrogenase [NAD(+)], cytoplasmic (GPD1)
2. Eicosadienoyl-CoA + Glycerol 3-phosphate => Coenzyme A + LPA(20:2(11Z,14Z)/0:0); enzyme: Glycerol-3-phosphate acyltransferase 1, mitochondrial (GPAM)
3. Tetradecanoyl-CoA + LPA(20:2(11Z,14Z)/0:0) => Coenzyme A + PA(20:2(11Z,14Z)/14:0); enzyme: 1-acyl-sn-glycerol-3-phosphate acyltransferase alpha (AGPAT1)
4. Water + PA(20:2(11Z,14Z)/14:0) => DG(20:2(11Z,14Z)/14:0/0:0) + Phosphate; enzyme: Phosphatidate phosphatase LPIN1 (LPIN1)
5. DG(20:2(11Z,14Z)/14:0/0:0) + Clupanodonoyl-CoA => Coenzyme A + TG(20:2(11Z,14Z)/14:0/22:5(7Z,10Z,13Z,16Z,19Z)); enzyme: Diacylglycerol O-acyltransferase 1 (DGAT1)

Linked pathways:
Glycolysis via Dihydroxyacetone phosphate

References:
PMID 18238778, PMID 21873652, PMID 16214399, PMID 8944226, PMID 24549054, PMID 7772607, PMID 14702039, PMID 17974005